A KEGG organism pathway
Organism: Bifidobacterium animalis subsp. lactis V9 (Prokaryotes > Bacteria > Actinomycetota > Bifidobacterium)
The steps and any description are KEGG's general ones. This genome's genes are matched to them by orthology.

Reactions
  di-trans,poly-cis-Undecaprenyl diphosphate => di-trans,poly-cis-Undecaprenyl phosphate. di-trans,poly-cis-Undecaprenyl diphosphate + H2O <=> di-trans,poly-cis-Undecaprenyl phosphate + Orthophosphate (R05627, EC 3.6.1.27). Catalysed by undecaprenyl-diphosphatase: BalV_0804.
  UDP-N-acetyl-D-glucosamine + di-trans,poly-cis-Undecaprenyl phosphate => N-Acetyl-alpha-D-glucosaminyl-diphospho-ditrans,octacis-undecaprenol. UDP-N-acetyl-D-glucosamine + di-trans,poly-cis-Undecaprenyl phosphate <=> N-Acetyl-alpha-D-glucosaminyl-diphospho-ditrans,octacis-undecaprenol + UMP (R12859, EC 2.7.8.33). Catalysed by UDP-GlcNAc:undecaprenyl-phosphate/decaprenyl-phosphate GlcNAc-1-phosphate transferase: BalV_0504.

Name of this pathway: Teichoic acid biosynthesis - Bifidobacterium animalis subsp. lactis V9
KEGG pathway blv00552
Class: Metabolism > Glycan biosynthesis and metabolism

Teichoic acids (TAs) are a class of cell surface glycopolymers found in the cell wall of Gram-positive bacteria. They are anionic polymers consisting of glycerol phosphate (GroP) or ribitol phosphate (RboP) repeat units linked by phosphodiester bonds. There are two types of teichoic acids: wall teichoic acid (WTA), which is attached to peptidoglycan by a disaccharide linkage unit, and lipoteichoic acid (LTA), which is attached to the plasma membrane by the Glc-DAG anchor. The repat units of both WTA and LTA may further be modified by glycosyl residues and/or D-alanine esters, generating structural variations.
